One subsystem of AGORA2 Salmonella enterica subsp enterica serovar Heidelberg str CFSAN00326, a genome-scale metabolic model of Salmonella enterica subsp enterica serovar Heidelberg str CFSAN00326, version 2.01: 18 reactions and 17 genes.

1. L-aspartate oxidase, EC 1.4.3.16
   L-aspartate + H2O + O2 → Hydrogen peroxide + Ammonium + Oxaloacetate  (cytosol)
   Genes: CFSAN00326_RS41130

2. L-aspartate oxidase, EC 1.4.3.16
   L-aspartate + Fumarate → H+ + Iminoaspartate + Succinate  (cytosol)

3. quinolinate synthase, EC 4.1.99.-
   Dihydroxyacetone phosphate + Iminoaspartate → 2 H2O + phosphate + quinolinate(2-)  (cytosol)
   Genes: 1182168.3.2523.peg

4. Nicotinate-Nucleotide Diphosphorylase (Carboxylating), EC 2.4.2.19
   2 H+ + 5-Phospho-alpha-D-ribose 1-diphosphate + quinolinate(2-) → CO2 + Nicotinate D-ribonucleotide + Diphosphate  (cytosol)
   Genes: 1182168.3.683.peg

5. Nicotinate-Nucleotide Adenylyltransferase, EC 2.7.7.1, 2.7.7.18
   ATP + H+ + Nicotinate D-ribonucleotide → Deamino-NAD+ + Diphosphate  (cytosol)
   Genes: 1182168.3.4301.peg

6. NAD synthase (nh3), EC 6.3.1.5, 6.3.5.1
   ATP + Deamino-NAD+ + Ammonium → AMP + H+ + NAD+ + Diphosphate  (cytosol)
   Genes: 1182168.3.3126.peg

7. Nicotinate-nucleotide dimethylbenzimidazole phosphoribosyltransferase, EC 2.4.2.21
   5,6-Dimethylbenzimidazole + Nicotinate D-ribonucleotide → N1-(5-Phospho-alpha-D-ribosyl)-5,6-dimethylbenzimidazole + H+ + Nicotinate  (cytosol)
   Genes: CFSAN00326_RS34185

8. NAPRTase, EC 2.4.2.11
   H+ + Nicotinate + 5-Phospho-alpha-D-ribose 1-diphosphate → Nicotinate D-ribonucleotide + Diphosphate  (cytosol)
   Genes: CFSAN00326_RS27865

9. Nicotinate D-Ribonucleotide Phosphohydrolase, EC 3.1.3.-, 3.1.3.5
   H2O + Nicotinate D-ribonucleotide → Nicotinate D-ribonucleoside + phosphate  (cytosol)
   Genes: CFSAN00326_RS29155 or CFSAN00326_RS45010

10. nucleotide phosphatase, EC 2.4.2.1
   H+ + Nicotinate + alpha-D-Ribose 1-phosphate ⇌ Nicotinate D-ribonucleoside + phosphate  (cytosol)
   Genes: CFSAN00326_RS41605

11. L-aspartate oxidase, EC 1.4.3.16
   L-aspartate + O2 → Hydrogen peroxide + H+ + Iminoaspartate  (cytosol)
   Genes: 1182168.3.3631.peg

12. NAD Kinase, EC 2.7.1.23
   ATP + NAD+ → ADP + H+ + NADP+  (cytosol)
   Genes: CFSAN00326_RS37915

13. NAD kinase (dTTP), EC 2.7.1.23
   dTTP + NAD+ → dTDP + H+ + NADP+  (cytosol)
   Genes: CFSAN00326_RS37915

14. nicotinamide-nucleotide adenylyltransferase, EC 2.7.7.1, 2.7.7.18
   ATP + H+ + NMN → NAD+ + Diphosphate  (cytosol)
   Genes: CFSAN00326_RS41555

15. NMN phosphatase, EC 3.1.3.2
   ADP + H+ + NMN → ATP + N-Ribosylnicotinamide  (cytosol)
   Genes: CFSAN00326_RS41555

16. Purine-Nucleoside Phosphorylase, EC 2.4.2.-, 2.4.2.1
   phosphate + N-Ribosylnicotinamide ⇌ H+ + Nicotinamide + alpha-D-Ribose 1-phosphate  (cytosol)
   Genes: CFSAN00326_RS41605

17. nicotinamidase, EC 3.5.1.19
   H2O + Nicotinamide → Nicotinate + Ammonium  (cytosol)
   Genes: CFSAN00326_RS38880

18. NAD(P) transhydrogenase (B-specific), EC 1.6.1.1
   NAD+ + NADPH ⇌ NADH + NADP+  (cytosol)
   Genes: CFSAN00326_RS29085 or CFSAN00326_RS42230 or CFSAN00326_RS42235

Genes: CFSAN00326_RS41130, 1182168.3.3631.peg, CFSAN00326_RS37915, 1182168.3.3126.peg, CFSAN00326_RS27865, CFSAN00326_RS41555, CFSAN00326_RS38880, 1182168.3.4301.peg, CFSAN00326_RS34185, 1182168.3.683.peg, CFSAN00326_RS41605, CFSAN00326_RS29155, CFSAN00326_RS45010, 1182168.3.2523.peg, CFSAN00326_RS29085, CFSAN00326_RS42230, CFSAN00326_RS42235

Subsystem: NAD metabolism